One subsystem of 521393.3 (emmamglass/ProbioticsAndWomensHealth), a genome-scale metabolic model of Actinomyces timonensis DSM 23838: 10 reactions and 3 genes.
The model file names no subsystems; reactions are grouped by the subsystem or pathway that their identifiers have in BiGG, VMH, KEGG or MetaCyc, so a group may be only a fragment of its pathway.
Gene identifiers with a prefix, such as actp:B6G06_04370, appear to be sequence matches in KEGG and can belong to other species.

- Chloroacetic acid + H2O <-> Cl- + H+ + Glycolate in the cytosol. Chloroacetic acid halidohydrolase (EC 3.8.1.2, 3.8.1.3), encoded by actp:B6G06_04370.
- 2,4,5-Trichloro-2,5-cyclohexadiene-1-ol + H2O <-> 2,5-Dichloro-2,5-cyclohexadiene-1,4-diol + H+ + Cl- in the cytosol. LINB2-RXN (EC 3.8.1.5), encoded by dia:Dtpsy_1592.
- 1,3,4,6-Tetrachloro-1,4-cyclohexadiene + H2O <-> H+ + Cl- + 2,4,5-Trichloro-2,5-cyclohexadiene-1-ol in the cytosol. 1,3,4,6-Tetrachloro-1,4-cyclohexadiene chlorohydrolase (EC 3.8.1.5), encoded by dia:Dtpsy_1592.
- beta-BHC + H2O <-> beta-2,3,4,5,6-Pentachlorocyclohexanol + H+ + Cl- in the cytosol. beta-hexachlorocyclohexane halidohydrolase (EC 3.8.1.5), encoded by dia:Dtpsy_1592.
- H2O + beta-2,3,4,5,6-Pentachlorocyclohexanol <-> beta-2,3,5,6-Tetrachloro-1,4-cyclohexanediol + H+ + Cl- in the cytosol. beta-2,3,4,5,6-Pentachlorocyclohexanol halidohydrolase (EC 3.8.1.5), encoded by dia:Dtpsy_1592.
- trans-4-Carboxymethylenebut-2-en-4-olide + H2O <-> Maleylacetate + H+ in the cytosol. 4-carboxymethylenebut-2-en-4-olide lactonohydrolase (EC 3.1.1.45), encoded by bop:AXW83_24190.
- 4-Carboxymethylenebut-2-en-4-olide + H2O <-> H+ + Maleylacetate in the cytosol. 4-Carboxymethylenebut-2-en-4-olide lactonohydrolase (EC 3.1.1.45), encoded by bop:AXW83_24190.
- 2,5-Dichloro-carboxymethylenebut-2-en-4-olide + H2O -> 2,5-Dichloro-4-oxohex-2-enedioate + H+ in the cytosol. 4-carboxymethylenebut-2-en-4-olide lactonohydrolase (EC 3.1.1.45), encoded by bop:AXW83_24190.
- 2,3,5-Trichlorodienelactone + H2O -> 2,3,5-Trichloromaleylacetate + H+ in the cytosol. 2,3,5-trichlorodienelactone lactonohydrolase (EC 3.1.1.45), encoded by bop:AXW83_24190.
- Protoanemonin + H2O <-> cis-Acetylacrylate + H+ in the cytosol. Protoanemonin lactonohydrolase (EC 3.1.1.45), encoded by bop:AXW83_24190.

Genes: actp:B6G06_04370, dia:Dtpsy_1592, bop:AXW83_24190

Subsystem: Chlorocyclohexane and chlorobenzene degradation